ibsu1147_bigg (kagekageyamayama/B.subtillis-EPS-GEM): Carotenoid biosynthesis
Organism: Bacillus subtilis subsp. subtilis str. 168
3 reactions and 1 gene.
The model file names no subsystems; reactions are grouped by the subsystem or pathway that their identifiers have in BiGG, VMH, KEGG or MetaCyc, so a group may be only a fragment of its pathway.

1. Phytoene synthase (EC 2.5.1.32)
   2 Geranylgeranyl diphosphate => Pyrophosphate + Prephytoene diphosphate  (cytosol)
   Genes: farP

2. Phytoene synthase (EC 2.5.1.32)
   Prephytoene diphosphate => 15-cis-Phytoene + Pyrophosphate  (cytosol)
   Genes: farP

3. Phytoene synthase (EC 2.5.1.32)
   Prephytoene diphosphate => Phytoene + Pyrophosphate  (cytosol)
   Genes: farP